One subsystem of Enterobacter-Hormaechei (paromita98/RECONSTRUCTION-OF-GENOME-SCALE-METABOLIC-MODEL), a genome-scale metabolic model of Enterobacter hormaechei: 6 reactions and 5 genes.

1. UTP:alpha-D-glucose-1-phosphate uridylyltransferase, EC 2.7.7.64, 2.7.7.9
   UTP + Glucose-1-phosphate ⇌ PPi + UDP-glucose  (cytosol)
   Genes: NZ_CP035385_1_2655725_2654880 or NZ_CP035385_1_3086434_3085547

2. alpha-D-Glucose 1-phosphate 1,6-phosphomutase, EC 5.4.2.2, 2.7.5.1
   Glucose-1-phosphate ⇌ D-glucose-6-phosphate  (cytosol)
   Genes: NZ_CP035385_1_3083795_3082434 or NZ_CP035385_1_3094899_3093532

3. D-Ribose 1,5-phosphomutase, EC 5.4.2.7, 2.7.5.6
   Ribose 1-phosphate ⇌ ribose-5-phosphate  (cytosol)
   Genes: NZ_CP035385_1_3083795_3082434 or NZ_CP035385_1_3094899_3093532 or NZ_CP035385_1_621219_622439

4. alpha-D-Hexose 1-phosphate 1,6-phosphomutase, EC 5.4.2.2, 2.7.5.1
   alpha-D-Hexose 1-phosphate ⇌ alpha-D-Hexose 6-phosphate  (cytosol)
   Genes: NZ_CP035385_1_3083795_3082434 or NZ_CP035385_1_3094899_3093532

5. alpha-D-glucose 1,6-phosphomutase, EC 5.4.2.2, 2.7.5.1
   Glucose-1-phosphate ⇌ beta-D-Glucose 6-phosphate  (cytosol)
   Genes: NZ_CP035385_1_3083795_3082434 or NZ_CP035385_1_3094899_3093532

6. D-Ribose 1,5-phosphomutase, EC 5.4.2.7, 2.7.5.6
   Ribose 1-phosphate ⇌ alpha-D-Ribose 5-phosphate  (cytosol)
   Genes: NZ_CP035385_1_3083795_3082434 or NZ_CP035385_1_3094899_3093532 or NZ_CP035385_1_621219_622439

Subsystem: UDP-alpha-D-glucose biosynthesis I